One subsystem of AGORA2 Escherichia coli KTE91, a genome-scale metabolic model of Escherichia coli KTE91, version 2.01: 6 reactions and 8 genes.

1. 4 hydroxybenzoate carboxy lyase phenol forming
   4-hydroxybenzoate + H+ ⇌ CO2 + Phenol  (cytosol)
   Genes: A1WA_RS02130
   MetaNetX MNXR7063

2. 4-Nitrophenyl phosphate phosphohydrolase, EC 3.1.3.1, 3.1.3.2, 3.1.3.41
   4-nitrophenyl phosphate(2-) + H2O → H+ + phosphate + 4-Hydroxynitrobenzene, p-Nitrophenol  (cytosol)
   Genes: (WP_001351506.1 or A1WA_RS21480) or (WP_000985541.1 or WP_000114278.1)
   MetaNetX MNXR6332

3. ATP:anthranilate N-adenylyltransferase
   anthranilate + ATP ⇌ N-Adenylylanthranilate + Diphosphate  (cytosol)
   Genes: A1WA_RS00180

4. 4-aminobenzoate,NADPH:oxygen oxidoreductase (1-hydroxylating, decarboxylating)
   4-Aminobenzoate + 2 H+ + NADPH + O2 → 4-Aminophenol + CO2 + H2O + NADP+  (cytosol)
   Genes: A1WA_RS01265

5. 4-aminobenzoate,NADH:oxygen oxidoreductase (1-hydroxylating, decarboxylating)
   4-Aminobenzoate + 2 H+ + NADH + O2 → 4-Aminophenol + CO2 + H2O + NAD+  (cytosol)
   Genes: A1WA_RS01265

6. Acylamide aminohydrolase, EC 3.5.1.4
   Benzamide + H2O → benzoate + Ammonium  (cytosol)
   Genes: A1WA_RS22375
   MetaNetX MNXR93869

Genes: A1WA_RS02130, WP_001351506.1, A1WA_RS21480, WP_000985541.1, WP_000114278.1, A1WA_RS00180, A1WA_RS01265, A1WA_RS22375

Subsystem: Aminobenzoate degradation